One subsystem of Generated by homology with MetaCyc database (JunGeng/Microbiota-D3), a genome-scale metabolic model of Eshraghiella crossota DSM 2876: 8 reactions and 4 genes.

1. (R)-3-hydroxypalmitoyl-[acyl-carrier-protein]:NADP+ oxidoreductase;(R)-3-hydroxypalmitoyl-[acp] reductase, EC 2.3.1.86, 2.3.1.85, 1.1.1.100
   3-oxohexadecanoyl-acp + NADPH + H+ -> NADP+ + O-(S-3R-hydroxyhexadecanoylpantetheine-4'-phosphoryl)-L-serine residue  (system)
   Genes: NQ527_RS01055 or fabG or NQ527_RS10395

2. (R)-3-hydroxyhexanoyl-[acyl-carrier-protein]:NADP+ oxidoreductase;(R)-3-hydroxyhexanoyl-[acp] reductase, EC 2.3.1.86, 2.3.1.85, 1.1.1.100
   3-Oxohexanoyl-[acp] + NADPH + H+ -> NADP+ + D-3-Hydroxyhexanoyl-[acp]  (system)
   Genes: NQ527_RS01055 or fabG or NQ527_RS10395

3. acetoacetyl-[acp] reductase;acetoacyl-[acp] reductase;acetoacetyl-[acyl-carrier-protein]:NADPH+ oxidoreductase;acetoacetyl-[acyl-carrier protein] reductase;3-oxoacyl-[acyl-carrier-protein] reductase, EC 2.3.1.86, 2.3.1.85, 1.1.1.100
   Acetoacetyl-ACP + NADPH + H+ -> Beta-3-hydroxybutyryl-ACPs + NADP+  (system)
   Genes: NQ527_RS01055 or fabG or NQ527_RS10395

4. (R)-3-hydroxydodecanoyl-[acp] reductase;(R)-3-hydroxydodecanoyl-[acyl-carrier-protein]:NADP+ oxidoreductase, EC 2.3.1.86, 2.3.1.85, 1.1.1.100
   3-oxododecanoyl-acp + NADPH + H+ -> NADP+ + D-3-Hydroxydodecanoyl-[acp]  (system)
   Genes: NQ527_RS01055 or fabG or NQ527_RS10395

5. (R)-3-hydroxydecanoyl-[acp] reductase;(R)-3-hydroxydecanoyl-[acyl-carrier-protein]:NADP+ oxidoreductase, EC 2.3.1.86, 2.3.1.85, 1.1.1.100
   3-oxodecanoyl-acp + NADPH + H+ -> (R)-3-Hydroxydecanoyl-[acyl-carrier protein] + NADP+  (system)
   Genes: NQ527_RS01055 or fabG or NQ527_RS10395

6. (R)3-hydroxydecenoyl-[acp]-[acyl-carrier protein]hydro-lyase (trans-Delta2-decenoyl-[acyl-carrier-protein]-forming);(R)-3-hydroxydecanoyl-[acp] dehydratase;(3R)-3-hydroxydecanoyl-[acyl-carrier protein] dehydratase;3-hydroxydecanoyl-[acp] dehydrase;(3R)-3-hydroxydecanoyl-[acp] dehydratase;3-hydroxydecanoyl-[acyl-carrier-protein] dehydratase, EC 2.3.1.86, 2.3.1.85, 4.2.1.59
   (R)-3-Hydroxydecanoyl-[acyl-carrier protein] -> O-(S-2E-decenoylpantetheine-4'-phosphoryl)-L-serine residue + H2O  (system)
   Genes: fabZ

7. (R)-3-hydroxyoctanoyl-[acyl-carrier-protein]:NADP+ oxidoreductase;(R)-3-hydroxyoctanoyl-[acp] reductase, EC 2.3.1.86, 2.3.1.85, 1.1.1.100
   3-oxooctanoyl-acp + NADPH + H+ -> 3-Hydroxy-octanoyl-ACPs + NADP+  (system)
   Genes: NQ527_RS01055 or fabG or NQ527_RS10395

8. (R)-3-hydroxymyristoyl-[acp] reductase;(R)-3-hydroxymyristoyl-[acyl-carrier-protein]:NADP+ oxidoreductase, EC 2.3.1.86, 2.3.1.85, 1.1.1.100
   3-oxotetradecanoyl-acp + NADPH + H+ -> NADP+ + HMA  (system)
   Genes: NQ527_RS01055 or fabG or NQ527_RS10395

Subsystem: palmitate biosynthesis I (animals and fungi)